Path2Models BMID000000142728: Porphyrin and chlorophyll metabolism
Organism: Mycobacterium chubuense (strain NBB4)
46 reactions and 32 genes.
The model assigns no subsystems; reactions are grouped by the KEGG pathway of their KEGG reaction, so a group may be only a fragment of its pathway. Arrows are two-way because the pipeline did not curate directions.

- H2O + heme b + Farnesyl diphosphate ⇌ diphosphate(3-) + ferroheme o in the intracellular. protoheme IX farnesyltransferase (EC 2.5.1.-), encoded by Mycch_2443.
- ferroheme o ⇌ heme a in the intracellular. R07412, encoded by Mycch_2446.
- ATP + L-glutamate + tRNA(Glu) ⇌ diphosphate(3-) + AMP + L-glutamyl-tRNA(Glu) in the intracellular. L-glutamate:tRNA(Glu) ligase (AMP-forming) (EC 6.1.1.17, 6.1.1.24), encoded by Mycch_1849 or Mycch_4898.
- H(+) + NADPH + L-glutamyl-tRNA(Glu) ⇌ (S)-4-amino-5-oxopentanoic acid zwitterion + NADP(+) + tRNA(Glu) in the intracellular. L-glutamate-semialdehyde: NADP+ oxidoreductase(L-glutamyl-tRNA(Glu)-forming) (EC 1.2.1.70), encoded by Mycch_0619.
- 5-aminolevulinate ⇌ (S)-4-amino-5-oxopentanoic acid zwitterion in the intracellular. (S)-4-Amino-5-oxopentanoate 4,5-aminomutase (EC 5.4.3.8), encoded by Mycch_0635.
- H(+) + cobalt-precorrin-6A + NADPH ⇌ NADP(+) + cobalt-dihydro-precorrin 6 in the intracellular. R05812 (EC 1.3.1.54), encoded by Mycch_0303.
- H(+) + H(+) + precorrin-6A + NADPH ⇌ NADP(+) + precorrin-6B in the intracellular. precorrin-6Y:NADP+ oxidoreductase (EC 1.3.1.54), encoded by Mycch_0303.
- 2 H(+) + CO(2) + precorrin-8X(7-) + 2 S-adenosyl-L-homocysteine ⇌ 2 S-adenosyl-L-methionine + precorrin-6B in the intracellular. S-Adenosyl-L-methionine:1-precorrin-6Y C5,15-methyltransferase (C-12-decarboxylating) (EC 2.1.1.132), encoded by Mycch_3064.
- 2 CO(2) + 2 5'-deoxyadenosine + protoporphyrinogen(2-) + 2 L-methionine zwitterion ⇌ 2 S-adenosyl-L-methionine + coproporphyrinogen III(4-) in the intracellular. coproporphyrinogen-III:S-adenosyl-L-methionine oxidoreductase(decarboxylating) (EC 1.3.99.22), encoded by Mycch_3365.
- H(+) + 2 S-adenosyl-L-homocysteine + dihydrosirohydrochlorin ⇌ 2 S-adenosyl-L-methionine + uroporphyrinogen III(8-) in the intracellular. S-adenosyl-L-methionine:uroporphyrin-III C-methyltransferase (EC 2.1.1.107), encoded by Mycch_0621 or Mycch_2039.
- H(+) + S-adenosyl-L-homocysteine + cobalt-factor III ⇌ S-adenosyl-L-methionine + cobalt-sirohydrochlorin in the intracellular. S-adenosyl-L-methionine:cobalt-factor-II C20-methyltransferase (EC 2.1.1.151), encoded by Mycch_3061.
- S-adenosyl-L-homocysteine + cobalt-precorrin 4 ⇌ S-adenosyl-L-methionine + cobalt-precorrin 3 in the intracellular. R05809 (EC 2.1.1.131), encoded by Mycch_3061.
- H(+) + S-adenosyl-L-homocysteine + cobalt-precorrin 5 ⇌ S-adenosyl-L-methionine + cobalt-precorrin 4 in the intracellular. cobalt-precorrin-4 methyltransferase (EC 2.1.1.133), encoded by Mycch_0307.
- H(+) + precorrin-3A(7-) + S-adenosyl-L-homocysteine ⇌ S-adenosyl-L-methionine + dihydrosirohydrochlorin in the intracellular. S-adenosyl-L-methionine:precorrin-4 C20-methyltransferase (EC 2.1.1.130), encoded by Mycch_3061.
- 2 H(+) + precorrin-4(8-) + S-adenosyl-L-homocysteine ⇌ precorrin-3B(7-) + S-adenosyl-L-methionine in the intracellular. S-adenosyl-L-methionine:precorrin-3B C17-methyltransferase (EC 2.1.1.131), encoded by Mycch_3061.
- H(+) + precorrin-5(8-) + S-adenosyl-L-homocysteine ⇌ precorrin-4(8-) + S-adenosyl-L-methionine in the intracellular. S-adenosyl-L-methionine:precorrin-4 C11 methyltransferase (EC 2.1.1.133), encoded by Mycch_0307.
- 2 H(+) + precorrin-6A + S-adenosyl-L-homocysteine + acetate ⇌ precorrin-5(8-) + S-adenosyl-L-methionine + H2O in the intracellular. R05219 (EC 2.1.1.152), encoded by Mycch_0301.
- H(+) + NADH(2-) + precorrin-3A(7-) + dioxygen ⇌ precorrin-3B(7-) + H2O + NAD(+) in the intracellular. precorrin-3A,NADH:oxygen oxidoreductase (20-hydroxylating) (EC 1.14.13.83), encoded by Mycch_3059.
- H(+) + NADH(2-) + sirohydrochlorin ⇌ NAD(+) + dihydrosirohydrochlorin in the intracellular. S-Adenosyl-L-methionine:uroporphyrin-III C-methyltransferase (EC 1.3.1.76, 2.1.1.107), encoded by Mycch_2039.
- 4 H(+) + uroporphyrinogen III(8-) ⇌ 4 CO(2) + coproporphyrinogen III(4-) in the intracellular. Uroporphyrinogen-III carboxy-lyase (EC 4.1.1.37), encoded by Mycch_2180.
- 4 H(+) + uroporphyrinogen I ⇌ 4 CO(2) + coproporphyrinogen I in the intracellular. Uroporphyrinogen I carboxy-lyase (EC 4.1.1.37), encoded by Mycch_2180.
- 2 H(+) + dioxygen + coproporphyrinogen III(4-) ⇌ 2 CO(2) + 2 H2O + protoporphyrinogen(2-) in the intracellular. Coproporphyrinogen:oxygen oxidoreductase(decarboxylating) (EC 1.3.3.3), encoded by Mycch_3365.
- 3 hydrogen peroxide + Protoporphyrin ⇌ protoporphyrinogen(2-) + 3 dioxygen in the intracellular. protoporphyrinogen-IX:oxygen oxidoreductase (EC 1.3.3.4), encoded by Mycch_2181.
- Protoporphyrin + 3 Menaquinol ⇌ protoporphyrinogen(2-) + 3 Menaquinone in the intracellular. protoporphyrinogen IX:menaquinone oxidoreductase (EC 1.3.5.3), encoded by Mycch_2181.
- H2O + uroporphyrinogen III(8-) ⇌ preuroporphyrinogen(8-) in the intracellular. Hydroxymethylbilane hydro-lyase(cyclizing) (EC 4.2.1.75), encoded by Mycch_0259 or Mycch_0621.
- H2O + 4 porphobilinogen(1-) ⇌ 4 NH4(+) + preuroporphyrinogen(8-) in the intracellular. porphobilinogen:(4-[2-carboxyethyl]-3-[carboxymethyl]pyrrol-2-yl)methyltransferase (hydrolysing) (EC 2.5.1.61, 4.2.1.24, 4.3.1.8), encoded by Mycch_0620.
- H(+) + GTP + adenosylcobinamide phosphate(1-) ⇌ diphosphate(3-) + adenosylcobinamide-GDP in the intracellular. R05222 (EC 2.7.7.62), encoded by Mycch_0304.
- H(+) + GMP(3-) + adenosylcobalamin ⇌ adenosylcobinamide-GDP + alpha-ribazole in the intracellular. R05223 (EC 2.7.8.26), encoded by Mycch_3211.
- 2 H(+) + heme b ⇌ Fe(2+) + Protoporphyrin in the intracellular. protoheme ferro-lyase (protoporphyrin-forming) (EC 4.99.1.1), encoded by Mycch_2473.
- H(+) + 2 H(+) + siroheme ⇌ Fe(2+) + sirohydrochlorin in the intracellular. S-Adenosyl-L-methionine:uroporphyrin-III C-methyltransferase (EC 4.99.1.4), encoded by Mycch_2039.
- H2O + ATP + Mg(2+) + Protoporphyrin ⇌ 3 H(+) + ADP + phosphate + Mg-protoporphyrin in the intracellular. Magnesium-protoporphyrin IX chelatase (EC 6.6.1.1), encoded by Mycch_2036 or Mycch_4249.
- H(+) + 2 H2O + porphobilinogen(1-) ⇌ 2 5-aminolevulinate in the intracellular. 5-aminolevulinate hydro-lyase (adding 5-aminolevulinate and cyclizing; porphobilinogen-forming) (EC 4.2.1.24), encoded by Mycch_0622.
- H(+) + precorrin-8X(7-) ⇌ hydrogenobyrinate in the intracellular. Precorrin 8X 11,12-methylmutase (EC 5.4.1.2), encoded by Mycch_3060.
- 2 H2O + 2 ATP + 2 L-glutamine zwitterion + hydrogenobyrinate ⇌ 2 H(+) + 2 ADP + 2 L-glutamate + 2 phosphate + hydrogenobyrinate a,c-diamide in the intracellular. R05224 (EC 6.3.5.9), encoded by Mycch_2038.
- 2 H(+) + 2 ADP + 2 L-glutamate + 2 phosphate + cob(II)yrinic acid a,c diamide(4-) ⇌ cob(II)yrinate(6-) + 2 H2O + 2 ATP + 2 L-glutamine zwitterion in the intracellular. cobyrinate:L-glutamine amido-ligase (ADP-forming) (EC 6.3.5.11), encoded by Mycch_2038.
- cob(II)yrinate(6-) ⇌ cobalt-precorrin-8X in the intracellular. R05814 (EC 5.4.1.2), encoded by Mycch_3060.
- 4 H(+) + 4 ADP + adenosylcobyrate + 4 L-glutamate + 4 phosphate ⇌ adenosylcob(III)yrinate a,c-diamide + 4 H2O + 4 ATP + 4 L-glutamine zwitterion in the intracellular. R05225 (EC 6.3.5.10), encoded by Mycch_0302.
- H(+) + ATP + Cob(I)yrinate a,c diamide ⇌ adenosylcob(III)yrinate a,c-diamide + triphosphate(4-) in the intracellular. ATP:cob(I)yrinic acid-a,c-diamide Cobeta-adenosyltransferase (EC 2.5.1.17), encoded by Mycch_2037.
- H(+) + cob(I)inamide + ATP ⇌ triphosphate(4-) + adenosylcobinamide in the intracellular. ATP:cobinamide Cobeta-adenosyltransferase (EC 2.5.1.17), encoded by Mycch_2037.
- H(+) + ADP + adenosylcobinamide phosphate(1-) ⇌ ATP + adenosylcobinamide in the intracellular. R05221 (EC 2.7.1.156), encoded by Mycch_0304.
- H(+) + GTP + adenosylcobinamide ⇌ H(+) + GDP(2-) + adenosylcobinamide phosphate(1-) in the intracellular. R06558 (EC 2.7.1.156), encoded by Mycch_0304.
- H(+) + ADP + adenosylcobinamide phosphate(1-) + phosphate ⇌ (R)-1-ammoniopropan-2-yl phosphate(1-) + ATP + adenosylcobyrate in the intracellular. adenosylcobyric acid:(R)-1-aminopropan-2-yl phosphate ligase (EC 6.3.1.10), encoded by Mycch_3257.
- H(+) + adenosylcobinamide + ADP + phosphate ⇌ (2R)-2-hydroxypropylammonium + ATP + adenosylcobyrate in the intracellular. adenosylcobyric acid:(R)-1-aminopropan-2-ol ligase (ADP-forming) (EC 6.3.1.10), encoded by Mycch_3257.
- H2O + adenosylcobinamide ⇌ (2R)-2-hydroxypropylammonium + adenosylcobyrate in the intracellular. adenosylcobinamide amidohydrolase (EC 3.5.1.90), encoded by Mycch_3257.
- H2O + ATP + Co(2+) + hydrogenobyrinate a,c-diamide ⇌ 3 H(+) + ADP + phosphate + cob(II)yrinic acid a,c diamide(4-) in the intracellular. hydrogenobyrinic-acid-a,c-diamide:cobalt cobalt-ligase (ADP-forming) (EC 6.6.1.2), encoded by Mycch_3050.
- H(+) + alpha-ribazole 5'-phosphate(2-) + nicotinate ⇌ 5,6-dimethylbenzimidazole + nicotinate beta-D-ribonucleotide in the intracellular. Nicotinate-nucleotide:dimethylbenzimidazole phospho-D-ribosyltransferase (EC 2.4.2.21), encoded by Mycch_3210.